One subsystem of AGORA2 Escherichia coli P0299438 7, a genome-scale metabolic model of Escherichia coli P0299438 7, version 2.01: 26 reactions and 20 genes.

- 5-Dehydro-D-gluconate + H+ + NADPH ⇌ D-gluconate + NADP+ in the cytosol. 5-dehydro-D-gluconate reductase (EC 1.1.1.69), no gene assigned.
- ATP + D-gluconate → 6-Phospho-D-gluconate + ADP + H+ in the cytosol. gluconokinase (EC 2.7.1.12), encoded by ECP02994387_RS05155.
- 6-Phospho-D-gluconate → 2-Dehydro-3-deoxy-D-gluconate 6-phosphate + H2O in the cytosol. 6-phosphogluconate dehydratase (EC 4.2.1.12), encoded by 1116042.3.2115_2.peg.
- 2-Dehydro-3-deoxy-D-gluconate 6-phosphate → Glyceraldehyde 3-phosphate + Pyruvate in the cytosol. 2-dehydro-3-deoxy-phosphogluconate aldolase (EC 4.1.2.14), no gene assigned.
- 2-deoxy-D-ribose 5-phosphate(2-) ⇌ Acetaldehyde + Glyceraldehyde 3-phosphate in the cytosol. 2-Deoxy-D-ribose-5-phosphate acetaldehyde-lyase (EC 4.1.2.4), encoded by ECP02994387_RS00140.
- Glyceraldehyde 3-phosphate + Sedoheptulose 7-phosphate ⇌ D-Erythrose 4-phosphate + D-Fructose 6-phosphate in the cytosol. Transaldolase (EC 2.2.1.2), encoded by 1116042.3.160_41.peg or 1116042.3.2895_41.peg.
- Sedoheptulose 1,7-bisphosphate ⇌ Dihydroxyacetone phosphate + D-Erythrose 4-phosphate in the cytosol. Sedoheptulose 1,7-bisphosphate D-glyceraldehyde-3-phosphate-lyase (EC 4.1.2.13), encoded by ECP02994387_RS07990 or ECP02994387_RS12155.
- D-Erythrose 4-phosphate + D-xylulose 5-phosphate(2-) ⇌ D-Fructose 6-phosphate + Glyceraldehyde 3-phosphate in the cytosol. Transketolase (EC 2.2.1.1), encoded by 1116042.3.2896_42.peg or 1116042.3.3383_42.peg.
- alpha-D-Ribose 5-phosphate + D-xylulose 5-phosphate(2-) ⇌ Glyceraldehyde 3-phosphate + Sedoheptulose 7-phosphate in the cytosol. Transketolase (EC 2.2.1.1), encoded by 1116042.3.2896_42.peg or 1116042.3.3383_42.peg.
- ATP + Sedoheptulose 7-phosphate → ADP + H+ + Sedoheptulose 1,7-bisphosphate in the cytosol. ATPSedoheptulose 7-phosphate 1-phosphotransferase (EC 2.7.1.11), encoded by ECP02994387_RS02450.
- 6-Phospho-D-gluconate + NADP+ → CO2 + NADPH + D-ribulose 5-phosphate(2-) in the cytosol. Phosphogluconate Dehydrogenase (EC 1.1.1.351, 1.1.1.44), encoded by 1116042.3.2317_18.peg.
- D-ribulose 5-phosphate(2-) ⇌ D-xylulose 5-phosphate(2-) in the cytosol. Ribulose 5-Phosphate 3-Epimerase (EC 5.1.3.1), encoded by ECP02994387_RS05425.
- alpha-D-Ribose 5-phosphate ⇌ D-ribulose 5-phosphate(2-) in the cytosol. Ribose-5-Phosphate Isomerase (EC 5.3.1.6), no gene assigned.
- ATP + 2-deoxy-D-ribose → 2-deoxy-D-ribose 5-phosphate(2-) + ADP + H+ in the cytosol. Deoxyribokinase (EC 2.7.1.15), encoded by ECP02994387_RS03435 or ECP02994387_RS19510.
- 2-Deoxy-D-ribose 1-phosphate ⇌ 2-deoxy-D-ribose 5-phosphate(2-) in the cytosol. 2-Deoxy-D-Ribose 1-Phosphate 1, 5-Phosphomutase Ec:5.4.2.7, encoded by ECP02994387_RS00130.
- beta-D-glucose 6-phosphate + NADP+ ⇌ 6-phospho-D-glucono-1,5-lactone + H+ + NADPH in the cytosol. beta-D-Glucose-6-phosphateNADP+ 1-oxoreductase (EC 1.1.1.49), encoded by 1116042.3.2116_46.peg.
- 6-phospho-D-glucono-1,5-lactone + H2O → 6-Phospho-D-gluconate + H+ in the cytosol. 6-Phosphogluconolactonase (EC 3.1.1.31), encoded by 1116042.3.2821_32.peg.
- D-Glucose 6-phosphate + NADP+ → 6-phospho-D-glucono-1,5-lactone + H+ + NADPH in the cytosol. glucose 6-phosphate dehydrogenase, encoded by 1116042.3.2116_46.peg.
- D-glucose [periplasm] + H2O [periplasm] + Ubiquinone-8 [cytosol] → D-gluconate [periplasm] + H+ [periplasm] + Ubiquinol-8 [cytosol]. Glucose dehydrogenase (ubiquinone-8 as acceptor), periplasmatic, no gene assigned.
- 5-Dehydro-D-gluconate + H+ + NADH ⇌ L-Idonate + NAD+ in the cytosol. L-idonate 5-dehydrogenase (EC 1.1.1.264), no gene assigned.
- alpha-D-Ribose 1-phosphate ⇌ alpha-D-Ribose 5-phosphate in the cytosol. Phosphopentomutase (EC 5.4.2.-, 5.4.2.2, 5.4.2.7), encoded by ECP02994387_RS00130.
- ATP + alpha-D-Ribose 5-phosphate ⇌ AMP + H+ + 5-Phospho-alpha-D-ribose 1-diphosphate in the cytosol. Phosphoribosylpyrophosphate Synthetase (EC 2.7.6.1), encoded by ECP02994387_RS17065.
- ATP + D-ribose → ADP + H+ + alpha-D-Ribose 5-phosphate in the cytosol. Ribokinase (EC 2.7.1.15), encoded by ECP02994387_RS19510 or ECP02994387_RS03435.
- ATP + D-ribulose → ADP + H+ + D-ribulose 5-phosphate(2-) in the cytosol. D-Ribulokinase (EC 2.7.1.47), encoded by ECP02994387_RS22580.
- ATP + L-Ribulose → ADP + H+ + L-Ribulose 5-phosphate in the cytosol. L-ribulokinase (L-ribulose) (EC 2.7.1.16), encoded by ECP02994387_RS22580.
- ATP + D-xylulose → ADP + H+ + D-xylulose 5-phosphate(2-) in the cytosol. Xylulokinase (EC 2.7.1.17), encoded by ECP02994387_RS04470.

Genes: ECP02994387_RS03435, ECP02994387_RS19510, ECP02994387_RS00140, 1116042.3.2115_2.peg, ECP02994387_RS07990, ECP02994387_RS12155, 1116042.3.2116_46.peg, 1116042.3.2317_18.peg, ECP02994387_RS05155, ECP02994387_RS02450, 1116042.3.2821_32.peg, ECP02994387_RS00130, ECP02994387_RS17065, ECP02994387_RS22580, ECP02994387_RS05425, 1116042.3.160_41.peg, 1116042.3.2895_41.peg, 1116042.3.2896_42.peg, 1116042.3.3383_42.peg, ECP02994387_RS04470

Subsystem: Pentose phosphate pathway